Purine synthesis in Salmonella enterica subsp enterica serovar Enteritidis str CVM N202
Subsystem of AGORA2 Salmonella enterica subsp enterica serovar Enteritidis str CVM N202, a genome-scale metabolic model of Salmonella enterica subsp enterica serovar Enteritidis str CVM N202, version 2.01. It holds 13 reactions and 12 genes.

1. adenylsuccinate lyase (ADSL1r), EC 4.3.2.2
   N6-(1,2-Dicarboxyethyl)-AMP ⇌ AMP + Fumarate  (cytosol)
   Genes: SEEEN202_RS27685

2. adenylosuccinate lyase (ADSL2r), EC 4.3.2.2
   (S)-2-[5-Amino-1-(5-phospho-D-ribosyl)imidazole-4-carboxamido]succinate ⇌ 5-Amino-1-(5-Phospho-D-ribosyl)imidazole-4-carboxamide + Fumarate  (cytosol)
   Genes: SEEEN202_RS27685

3. Phosphoribosylaminoimidazolecarboxamide Formyltransferase (AICART), EC 2.1.2.3
   10-Formyltetrahydrofolate + 5-Amino-1-(5-Phospho-D-ribosyl)imidazole-4-carboxamide ⇌ 5-Formamido-1-(5-phospho-D-ribosyl)imidazole-4-carboxamide + 5,6,7,8-Tetrahydrofolate  (cytosol)
   Genes: 925127.3.2066_12.peg

4. IMP Cyclohydrolase (IMPC), EC 2.1.2.3, 3.5.4.10
   H2O + IMP ⇌ 5-Formamido-1-(5-phospho-D-ribosyl)imidazole-4-carboxamide  (cytosol)
   Genes: 925127.3.2066_12.peg

5. Glutamine Phosphoribosyldiphosphate Amidotransferase (GLUPRT), EC 2.4.2.14
   L-glutamine + H2O + 5-Phospho-alpha-D-ribose 1-diphosphate → L-glutamate + Diphosphate + 5-Phospho-beta-D-ribosylamine  (cytosol)
   Genes: 925127.3.1947.peg

6. phosphoribosylglycinamide synthetase (PRAGS), EC 6.3.4.13
   ATP + Glycine + 5-Phospho-beta-D-ribosylamine → ADP + N1-(5-Phospho-D-ribosyl)glycinamide + H+ + phosphate  (cytosol)
   Genes: 925127.3.2067.peg

7. phosphoribosylglycinamide formyltransferase, irreversible (GARFTi), EC 2.1.2.2
   10-Formyltetrahydrofolate + N1-(5-Phospho-D-ribosyl)glycinamide → N2-Formyl-N1-(5-phospho-D-ribosyl)glycinamide + H+ + 5,6,7,8-Tetrahydrofolate  (cytosol)
   Genes: 925127.3.204_3.peg or 925127.3.3884_4.peg

8. Phosphoribosylformylglycinamidine Synthase (PRFGS), EC 6.3.5.3
   ATP + N2-Formyl-N1-(5-phospho-D-ribosyl)glycinamide + L-glutamine + H2O → ADP + 2-(Formamido)-N1-(5-phospho-D-ribosyl)acetamidine + L-glutamate + H+ + phosphate  (cytosol)
   Genes: 925127.3.3347_5_6.peg or 925127.3.3347_5_6.peg

9. phosphoribosylaminoimidazole synthase (PRAIS), EC 6.3.3.1
   ATP + 2-(Formamido)-N1-(5-phospho-D-ribosyl)acetamidine → ADP + 5-amino-1-(5-phospho-D-ribosyl)imidazole + 2 H+ + phosphate  (cytosol)
   Genes: 925127.3.203_8.peg

10. Phosphoribosylaminoimidazole carboxylase (AIRC4), EC 4.1.1.21
   5-amino-1-(5-phospho-D-ribosyl)imidazole + ATP + Bicarbonate → 5-amino-1-(5-phospho-D-ribosyl)imidazole-4-carboxylate + ADP + H+ + phosphate  (cytosol)
   Genes: 925127.3.4512_15.peg

11. phosphoribosylaminoimidazolesuccinocarboxamide synthase (PRASCSi), EC 6.3.2.6
   5-amino-1-(5-phospho-D-ribosyl)imidazole-4-carboxylate + L-aspartate + ATP → (S)-2-[5-Amino-1-(5-phospho-D-ribosyl)imidazole-4-carboxamido]succinate + ADP + H+ + phosphate  (cytosol)
   Genes: 925127.3.188_10.peg

12. GAR transformylase-T (GART), EC 2.1.2.-
   ATP + Formate + N1-(5-Phospho-D-ribosyl)glycinamide → ADP + N2-Formyl-N1-(5-phospho-D-ribosyl)glycinamide + H+ + phosphate  (cytosol)
   Genes: SEEEN202_RS42095

13. Insosine Kinase (INSK), EC 2.7.1.73
   ATP + Inosine → ADP + H+ + IMP  (cytosol)
   Genes: SEEEN202_RS44730